One subsystem of AGORA2 Salmonella enterica subsp enterica serovar Enteritidis str CDC 2010K 1882, a genome-scale metabolic model of Salmonella enterica subsp enterica serovar Enteritidis str CDC 2010K 1882, version 2.01: 18 reactions and 24 genes.

1. aspartate kinase, irreversible
   L-aspartate + ATP → 4-Phospho-L-aspartate + ADP  (cytosol)
   Genes: 882872.3.1063.peg or 882872.3.253.peg or 882872.3.377.peg

2. aspartate-semialdehyde dehydrogenase, EC 1.2.1.11
   L-Aspartate 4-semialdehyde + NADP+ + phosphate ⇌ 4-Phospho-L-aspartate + H+ + NADPH  (cytosol)
   Genes: 882872.3.3117_2.peg
   MetaNetX MNXR832

3. Choline sulfate sulfohydrolase, EC 3.1.6.6
   Choline sulfate + H2O → Choline + H+ + sulfate  (cytosol)
   Genes: SEEE1882_RS26870
   MetaNetX MNXR1156

4. homoserine dehydrogenase (NADH), EC 1.1.1.3
   L-homoserine + NAD+ ⇌ L-Aspartate 4-semialdehyde + H+ + NADH  (cytosol)
   Genes: 882872.3.253_1.peg or 882872.3.377_1.peg
   MetaNetX MNXR3044

5. homoserine dehydrogenase (NADPH), EC 1.1.1.3
   L-homoserine + NADP+ ⇌ L-Aspartate 4-semialdehyde + H+ + NADPH  (cytosol)
   Genes: 882872.3.253.peg or 882872.3.377.peg
   MetaNetX MNXR3045

6. homoserine kinase, EC 2.7.1.39
   ATP + L-homoserine → ADP + H+ + O-phosphonato-L-homoserine(2-)  (cytosol)
   Genes: 882872.3.254_6.peg
   Rhea 13988; KEGG R01771; MetaNetX MNXR100737

7. Threonine Synthase, EC 4.2.3.1
   H2O + O-phosphonato-L-homoserine(2-) → phosphate + L-threonine  (cytosol)
   Genes: 882872.3.255.peg
   KEGG R01466; MetaNetX MNXR104846

8. Threonine aldolase
   L-threonine → Acetaldehyde + Glycine  (cytosol)
   Genes: 882872.3.4626.peg

9. glycine-cleavage complex, EC 1.4.4.2
   Glycine + H+ + Lipoylprotein → S-Aminomethyldihydrolipoylprotein + CO2  (cytosol)
   Genes: SEEE1882_RS30535
   MetaNetX MNXR55549

10. glycine cleavage complex, EC 2.1.2.10
   S-Aminomethyldihydrolipoylprotein + 5,6,7,8-Tetrahydrofolate → Dihydrolipolprotein + 5,10-Methylenetetrahydrofolate + Ammonium  (cytosol)
   Genes: SEEE1882_RS30525 and SEEE1882_RS30530
   MetaNetX MNXR82977

11. glycine-cleavage complex, EC 1.8.1.4
   Dihydrolipolprotein + NAD+ → H+ + Lipoylprotein + NADH  (cytosol)
   Genes: (SEEE1882_RS30530 and SEEE1882_RS30535) or (unknown gene and SEEE1882_RS30530 and unknown gene)
   MetaNetX MNXR2572

12. Glycine Hydroxymethyltransferase, Reversible, EC 2.1.2.1
   L-serine + 5,6,7,8-Tetrahydrofolate ⇌ Glycine + H2O + 5,10-Methylenetetrahydrofolate  (cytosol)
   Genes: 882872.3.372.peg or 882872.3.4107.peg
   Rhea 15484; KEGG R00945; MetaNetX MNXR100142

13. glycine C-acetyltransferase irreversible
   Acetyl-CoA + Glycine → L-2-amino-3-oxobutanoic acid + CoA  (cytosol)
   Genes: 882872.3.1664_4.peg

14. L-threonine dehydrogenase, EC 1.1.1.103
   NAD+ + L-threonine → L-2-amino-3-oxobutanoic acid + H+ + NADH  (cytosol)
   Genes: 882872.3.1663.peg
   MetaNetX MNXR69968

15. L-Threonine Deaminase, EC 4.3.1.19
   L-threonine → 2-Oxobutanoate + Ammonium  (cytosol)
   Genes: 882872.3.1193_2.peg or 882872.3.575_3.peg
   KEGG R00996; MetaNetX MNXR104714

16. Phosphoserine Transaminase, EC 2.6.1.52
   3-phosphonatooxypyruvate(3-) + L-glutamate → 2-Oxoglutarate + O-Phospho-L-serine  (cytosol)
   Genes: 882872.3.4586_2.peg
   Rhea 14332; KEGG R04173; MetaNetX MNXR103225

17. Phosphoserine Phosphatase (L-Serine), EC 3.1.3.3
   H2O + O-Phospho-L-serine → phosphate + L-serine  (cytosol)
   Genes: 882872.3.230_4.peg or 882872.3.231_4.peg or 882872.3.2870_4.peg
   Rhea 21211; KEGG R00582; MetaNetX MNXR103260

18. d_Serine deaminase, EC 4.3.1.18
   D-serine → Ammonium + Pyruvate  (cytosol)
   Genes: SEEE1882_RS32215
   MetaNetX MNXR84189

Genes: 882872.3.3117_2.peg, 882872.3.1063.peg, 882872.3.253.peg, 882872.3.377.peg, SEEE1882_RS26870, SEEE1882_RS30535, SEEE1882_RS30525, SEEE1882_RS30530, 882872.3.372.peg, 882872.3.4107.peg, 882872.3.1664_4.peg, 882872.3.253_1.peg, 882872.3.377_1.peg, 882872.3.254_6.peg, 882872.3.4586_2.peg, 882872.3.230_4.peg, 882872.3.231_4.peg, 882872.3.2870_4.peg, SEEE1882_RS32215, 882872.3.4626.peg, 882872.3.1663.peg, 882872.3.1193_2.peg, 882872.3.575_3.peg, 882872.3.255.peg

Subsystem: Glycine, serine, alanine, and threonine metabolism